A KEGG organism pathway
Organism: Klebsiella pneumoniae subsp. pneumoniae KPNIH29 (Prokaryotes > Bacteria > Enterobacteria > Klebsiella)
Genes are placed on KEGG's reference pathway by orthology. The organism may not use every step.
Only part of this genome's gene assignments is listed here.

Reaction sequence 1
1. 5-Phospho-alpha-D-ribose 1-diphosphate + L-Glutamine => 5-Phosphoribosylamine. 5-Phosphoribosylamine + Diphosphate + L-Glutamate <=> L-Glutamine + 5-Phospho-alpha-D-ribose 1-diphosphate + H2O (R01072, EC 2.4.2.14). Catalysed by amidophosphoribosyltransferase: KPNIH29_18825.
2. 5-Phosphoribosylamine => 5'-Phosphoribosylglycinamide. ATP + 5-Phosphoribosylamine + Glycine <=> ADP + Orthophosphate + 5'-Phosphoribosylglycinamide (R04144, EC 6.3.4.13). Catalysed by phosphoribosylamine---glycine ligase: KPNIH29_01215.
3. 5'-Phosphoribosylglycinamide => 5'-Phosphoribosyl-N-formylglycinamide. 10-Formyltetrahydrofolate + 5'-Phosphoribosylglycinamide <=> Tetrahydrofolate + 5'-Phosphoribosyl-N-formylglycinamide (R04325, EC 2.1.2.2). Catalysed by phosphoribosylglycinamide formyltransferase 1: purN (KPNIH29_19495). Alternatively: Formate + ATP + 5'-Phosphoribosylglycinamide <=> ADP + Orthophosphate + 5'-Phosphoribosyl-N-formylglycinamide (R06974, EC 6.3.1.21). Catalysed by phosphoribosylglycinamide formyltransferase 2: KPNIH29_16820.
4. 5'-Phosphoribosyl-N-formylglycinamide => 2-(Formamido)-N1-(5'-phosphoribosyl)acetamidine. ATP + 5'-Phosphoribosyl-N-formylglycinamide + L-Glutamine + H2O <=> ADP + Orthophosphate + 2-(Formamido)-N1-(5'-phosphoribosyl)acetamidine + L-Glutamate (R04463, EC 6.3.5.3). Catalysed by phosphoribosylformylglycinamidine synthase: KPNIH29_19780.
5. 2-(Formamido)-N1-(5'-phosphoribosyl)acetamidine => Aminoimidazole ribotide. ATP + 2-(Formamido)-N1-(5'-phosphoribosyl)acetamidine <=> ADP + Orthophosphate + Aminoimidazole ribotide (R04208, EC 6.3.3.1). Catalysed by phosphoribosylformylglycinamidine cyclo-ligase: KPNIH29_19490.
6. Aminoimidazole ribotide => 5-Carboxyamino-1-(5-phospho-D-ribosyl)imidazole. ATP + Aminoimidazole ribotide + HCO3- <=> ADP + Orthophosphate + 5-Carboxyamino-1-(5-phospho-D-ribosyl)imidazole (R07404, EC 6.3.4.18). Catalysed by 5-(carboxyamino)imidazole ribonucleotide synthase: KPNIH29_06330.
7. 5-Carboxyamino-1-(5-phospho-D-ribosyl)imidazole <=> 1-(5-Phospho-D-ribosyl)-5-amino-4-imidazolecarboxylate (R07405, EC 5.4.99.18). Catalysed by 5-(carboxyamino)imidazole ribonucleotide mutase: purE (KPNIH29_06335).
8. 1-(5-Phospho-D-ribosyl)-5-amino-4-imidazolecarboxylate <=> 1-(5'-Phosphoribosyl)-5-amino-4-(N-succinocarboxamide)-imidazole. ATP + 1-(5-Phospho-D-ribosyl)-5-amino-4-imidazolecarboxylate + L-Aspartate <=> ADP + Orthophosphate + 1-(5'-Phosphoribosyl)-5-amino-4-(N-succinocarboxamide)-imidazole (R04591, EC 6.3.2.6). Catalysed by phosphoribosylaminoimidazole-succinocarboxamide synthase: KPNIH29_19415.
9. 1-(5'-Phosphoribosyl)-5-amino-4-(N-succinocarboxamide)-imidazole <=> 1-(5'-Phosphoribosyl)-5-amino-4-imidazolecarboxamide. 1-(5'-Phosphoribosyl)-5-amino-4-(N-succinocarboxamide)-imidazole <=> Fumarate + 1-(5'-Phosphoribosyl)-5-amino-4-imidazolecarboxamide (R04559, EC 4.3.2.2). Catalysed by adenylosuccinate lyase: KPNIH29_10095.
10. 1-(5'-Phosphoribosyl)-5-amino-4-imidazolecarboxamide => 1-(5'-Phosphoribosyl)-5-formamido-4-imidazolecarboxamide. 10-Formyltetrahydrofolate + 1-(5'-Phosphoribosyl)-5-amino-4-imidazolecarboxamide <=> Tetrahydrofolate + 1-(5'-Phosphoribosyl)-5-formamido-4-imidazolecarboxamide (R04560, EC 2.1.2.3). Catalysed by phosphoribosylaminoimidazolecarboxamide formyltransferase / IMP cyclohydrolase: purH (KPNIH29_01220).
11. 1-(5'-Phosphoribosyl)-5-formamido-4-imidazolecarboxamide <=> IMP. IMP + H2O <=> 1-(5'-Phosphoribosyl)-5-formamido-4-imidazolecarboxamide (R01127, EC 3.5.4.10). Catalysed by phosphoribosylaminoimidazolecarboxamide formyltransferase / IMP cyclohydrolase: purH.

Reaction sequence 2
1. IMP => Xanthosine 5'-phosphate. IMP + NAD+ + H2O <=> Xanthosine 5'-phosphate + NADH + H+ (R01130, EC 1.1.1.205). Catalysed by IMP dehydrogenase: KPNIH29_19545.
2. Xanthosine 5'-phosphate => GMP. ATP + Xanthosine 5'-phosphate + Ammonia <=> AMP + Diphosphate + GMP (R01230, EC 6.3.5.2). Catalysed by GMP synthase (glutamine-hydrolysing): KPNIH29_13750, KPNIH29_13920, guaA (KPNIH29_19540). Alternatively: ATP + Xanthosine 5'-phosphate + L-Glutamine + H2O <=> AMP + Diphosphate + GMP + L-Glutamate (R01231, EC 6.3.5.2). Catalysed by GMP synthase (glutamine-hydrolysing): KPNIH29_13750, KPNIH29_13920, guaA.
3. GMP <=> GDP. ATP + GMP <=> ADP + GDP (R00332, EC 2.7.4.8). Catalysed by guanylate kinase: gmk (KPNIH29_25555).
4. GDP <=> GTP. ATP + GDP <=> ADP + GTP (R00330, EC 2.7.4.6). Catalysed by nucleoside-diphosphate kinase: KPNIH29_19600.

Reaction sequence 3
1. IMP => N6-(1,2-Dicarboxyethyl)-AMP. GTP + IMP + L-Aspartate <=> GDP + Orthophosphate + N6-(1,2-Dicarboxyethyl)-AMP (R01135, EC 6.3.4.4). Catalysed by adenylosuccinate synthase: KPNIH29_02275.
2. N6-(1,2-Dicarboxyethyl)-AMP => AMP. N6-(1,2-Dicarboxyethyl)-AMP <=> Fumarate + AMP (R01083, EC 4.3.2.2). Catalysed by adenylosuccinate lyase: KPNIH29_10095.
3. AMP <=> ADP. ATP + AMP <=> 2 ADP (R00127, EC 2.7.4.3). Catalysed by adenylate kinase: adk (KPNIH29_06210).
4. ADP <=> ATP. ATP + NDP <=> ADP + Nucleoside triphosphate (R00331, EC 2.7.4.6). Catalysed by nucleoside-diphosphate kinase: KPNIH29_19600.

Reaction sequence 4
1. ADP => dADP. dADP + Thioredoxin disulfide + H2O <=> Thioredoxin + ADP (R02017, EC 1.17.4.1). Catalysed by ribonucleoside-diphosphate reductase alpha chain: KPNIH29_18505, KPNIH29_20480; ribonucleoside-diphosphate reductase beta chain: KPNIH29_18510, KPNIH29_20485.
2. dADP <=> dATP. ATP + dADP <=> ADP + dATP (R01137, EC 2.7.4.6). Catalysed by nucleoside-diphosphate kinase: KPNIH29_19600.
3. New starting compound: GDP => dGDP. dGDP + Thioredoxin disulfide + H2O <=> GDP + Thioredoxin (R02019, EC 1.17.4.1). Catalysed by ribonucleoside-diphosphate reductase alpha chain: KPNIH29_18505, KPNIH29_20480; ribonucleoside-diphosphate reductase beta chain: KPNIH29_18510, KPNIH29_20485.
4. dGDP <=> dGTP. ATP + dGDP <=> ADP + dGTP (R01857, EC 2.7.4.6). Catalysed by nucleoside-diphosphate kinase: KPNIH29_19600.
5. New starting compound: CDP => dCDP. dCDP + Thioredoxin disulfide + H2O <=> Thioredoxin + CDP (R02024, EC 1.17.4.1). Catalysed by ribonucleoside-diphosphate reductase alpha chain: KPNIH29_18505, KPNIH29_20480; ribonucleoside-diphosphate reductase beta chain: KPNIH29_18510, KPNIH29_20485.
6. dCDP => dCTP. ATP + dCDP <=> ADP + dCTP (R02326, EC 2.7.4.6). Catalysed by nucleoside-diphosphate kinase: KPNIH29_19600.
7. New starting compound: UDP => dUDP. dUDP + Thioredoxin disulfide + H2O <=> Thioredoxin + UDP (R02018, EC 1.17.4.1). Catalysed by ribonucleoside-diphosphate reductase alpha chain: KPNIH29_18505, KPNIH29_20480; ribonucleoside-diphosphate reductase beta chain: KPNIH29_18510, KPNIH29_20485.
8. dUDP => dUTP. ATP + dUDP <=> ADP + dUTP (R02331, EC 2.7.4.6). Catalysed by nucleoside-diphosphate kinase: KPNIH29_19600.

Reaction sequence 5 (genes listed for only part of it)
1. Xanthine => Urate. Reaction R02103 or R02107.
2. Urate => 5-Hydroxyisourate. Urate + NADH + H+ + Oxygen <=> 5-Hydroxyisourate + NAD+ + H2O (R09514, EC 1.14.13.113). Catalysed by FAD-dependent urate hydroxylase: KPNIH29_13085.
3. 5-Hydroxyisourate => 5-Hydroxy-2-oxo-4-ureido-2,5-dihydro-1H-imidazole-5-carboxylate. 5-Hydroxyisourate + H2O <=> 5-Hydroxy-2-oxo-4-ureido-2,5-dihydro-1H-imidazole-5-carboxylate (R06601, EC 3.5.2.17). Catalysed by 5-hydroxyisourate hydrolase: KPNIH29_06675, KPNIH29_13100.
4. 5-Hydroxy-2-oxo-4-ureido-2,5-dihydro-1H-imidazole-5-carboxylate => (S)-Allantoin. 5-Hydroxy-2-oxo-4-ureido-2,5-dihydro-1H-imidazole-5-carboxylate <=> (S)-Allantoin + CO2 (R06604, EC 4.1.1.97). Catalysed by 2-oxo-4-hydroxy-4-carboxy-5-ureidoimidazoline decarboxylase: KPNIH29_13095.
5. (S)-Allantoin <=> Allantoate. (S)-Allantoin + H2O <=> Allantoate (R02425, EC 3.5.2.5). Catalysed by allantoinase: KPNIH29_13775.
6. Allantoate <=> Urea. Reaction R02422.

Reaction sequence 6 (genes listed for only part of it)
1. AMP => IMP. Reaction R00181.
2. IMP => Inosine. IMP + H2O <=> Inosine + Orthophosphate (R01126, EC 3.1.3.5, 3.1.3.-). Catalysed by 5'-nucleotidase: KPNIH29_07840; 5'/3'-nucleotidase: surE (KPNIH29_20995); 5'-nucleotidase / UDP-sugar diphosphatase: ushA (KPNIH29_06245); GMP/IMP 5'-nucleotidase: KPNIH29_24365.
3. From the substrate of step 1: AMP => Adenosine. AMP + H2O <=> Adenosine + Orthophosphate (R00183, EC 3.1.3.5). Catalysed by 5'-nucleotidase: KPNIH29_07840; 5'/3'-nucleotidase: surE; 5'-nucleotidase / UDP-sugar diphosphatase: ushA.
4. Adenosine => Inosine. Adenosine + H2O <=> Inosine + Ammonia (R01560, EC 3.5.4.4). Catalysed by adenosine deaminase: KPNIH29_14715; purine-nucleoside/S-methyl-5'-thioadenosine phosphorylase / adenosine deaminase: KPNIH29_15490, KPNIH29_19965.
5. Inosine <=> Hypoxanthine. Inosine + Orthophosphate <=> Hypoxanthine + alpha-D-Ribose 1-phosphate (R01863, EC 2.4.2.1). Catalysed by purine-nucleoside phosphorylase: deoD (KPNIH29_03765); purine-nucleoside/S-methyl-5'-thioadenosine phosphorylase / adenosine deaminase: KPNIH29_15490, KPNIH29_19965; purine/pyrimidine-nucleoside phosphorylase: KPNIH29_05585.
6. Hypoxanthine => Xanthine. Reaction R01768 or R01769.
7. Xanthine => Urate. Reaction R02103 or R02107.

Reaction sequence 7 (genes listed for only part of it)
1. GMP => Guanosine. GMP + H2O <=> Guanosine + Orthophosphate (R01227, EC 3.1.3.5, 3.1.3.-). Catalysed by 5'-nucleotidase: KPNIH29_07840; 5'/3'-nucleotidase: surE; 5'-nucleotidase / UDP-sugar diphosphatase: ushA; GMP/IMP 5'-nucleotidase: KPNIH29_24365.
2. Guanosine <=> Guanine. Guanosine + Orthophosphate <=> Guanine + alpha-D-Ribose 1-phosphate (R02147, EC 2.4.2.1). Catalysed by purine-nucleoside phosphorylase: deoD; purine-nucleoside/S-methyl-5'-thioadenosine phosphorylase / adenosine deaminase: KPNIH29_15490, KPNIH29_19965; purine/pyrimidine-nucleoside phosphorylase: KPNIH29_05585.
3. Guanine => Xanthine. Guanine + H2O <=> Xanthine + Ammonia (R01676, EC 3.5.4.3). Catalysed by guanine deaminase: KPNIH29_13795, KPNIH29_18980.
4. Xanthine => Urate. Reaction R02103 or R02107.

Further reactions
* D-Ribose 5-phosphate => 5-Phospho-alpha-D-ribose 1-diphosphate. ATP + D-Ribose 5-phosphate <=> AMP + 5-Phospho-alpha-D-ribose 1-diphosphate (R01049, EC 2.7.6.1). Catalysed by ribose-phosphate pyrophosphokinase: KPNIH29_16165.
* 1-(5'-Phosphoribosyl)-5-amino-4-imidazolecarboxamide <=> 5-Amino-4-imidazolecarboxyamide. 1-(5'-Phosphoribosyl)-5-amino-4-imidazolecarboxamide + Diphosphate <=> 5-Amino-4-imidazolecarboxyamide + 5-Phospho-alpha-D-ribose 1-diphosphate (R04378, EC 2.4.2.7). Catalysed by adenine phosphoribosyltransferase: KPNIH29_06185.
* AMP => Adenine. AMP + H2O <=> Adenine + D-Ribose 5-phosphate (R00182, EC 3.2.2.4). Catalysed by AMP nucleosidase: KPNIH29_17250; pyrimidine/purine-5'-nucleotide nucleosidase: KPNIH29_21165.
* Adenine => Hypoxanthine. Adenine + H2O <=> Hypoxanthine + Ammonia (R01244, EC 3.5.4.2). Catalysed by adenine deaminase: KPNIH29_18040.
* Hypoxanthine => IMP. IMP + Diphosphate <=> Hypoxanthine + 5-Phospho-alpha-D-ribose 1-diphosphate (R01132, EC 2.4.2.8). Catalysed by hypoxanthine phosphoribosyltransferase: KPNIH29_04515.
* Adenine <=> Deoxyadenosine. Deoxyadenosine + Orthophosphate <=> Adenine + 2-Deoxy-D-ribose 1-phosphate (R02557, EC 2.4.2.1). Catalysed by purine-nucleoside phosphorylase: deoD.
* dAMP <=> dADP. ATP + dAMP <=> ADP + dADP (R01547, EC 2.7.4.3). Catalysed by adenylate kinase: adk.
* dAMP <=> Deoxyadenosine. dAMP + H2O <=> Deoxyadenosine + Orthophosphate (R02088, EC 3.1.3.5, 3.1.3.89). Catalysed by 5'-nucleotidase: KPNIH29_07840; 5'/3'-nucleotidase: surE; 5'-deoxynucleotidase: KPNIH29_18715; 5'-nucleotidase / UDP-sugar diphosphatase: ushA.
* Deoxyadenosine => Deoxyinosine. Deoxyadenosine + H2O <=> Deoxyinosine + Ammonia (R02556, EC 3.5.4.4). Catalysed by adenosine deaminase: KPNIH29_14715.
* Deoxyinosine <=> Hypoxanthine. Deoxyinosine + Orthophosphate <=> Hypoxanthine + 2-Deoxy-D-ribose 1-phosphate (R02748, EC 2.4.2.1). Catalysed by purine-nucleoside phosphorylase: deoD.
* AMP <=> Adenine. AMP + Diphosphate <=> Adenine + 5-Phospho-alpha-D-ribose 1-diphosphate (R00190, EC 2.4.2.7). Catalysed by adenine phosphoribosyltransferase: KPNIH29_06185.
* Inosine <=> IMP. ATP + Inosine <=> ADP + IMP (R01131, EC 2.7.1.73). Catalysed by inosine kinase: KPNIH29_06220.
* Adenosine <=> Adenine. Adenosine + Orthophosphate <=> Adenine + alpha-D-Ribose 1-phosphate (R01561, EC 2.4.2.1). Catalysed by purine-nucleoside phosphorylase: deoD; purine-nucleoside/S-methyl-5'-thioadenosine phosphorylase / adenosine deaminase: KPNIH29_15490, KPNIH29_19965; purine/pyrimidine-nucleoside phosphorylase: KPNIH29_05585.
* Xanthine => Xanthosine 5'-phosphate. Xanthosine 5'-phosphate + Diphosphate <=> Xanthine + 5-Phospho-alpha-D-ribose 1-diphosphate (R02142, EC 2.4.2.22, 2.4.2.8). Catalysed by hypoxanthine phosphoribosyltransferase: KPNIH29_04515; xanthine phosphoribosyltransferase: KPNIH29_05125.
* Xanthosine 5'-phosphate => Xanthosine. Xanthosine 5'-phosphate + H2O <=> Xanthosine + Orthophosphate (R02719, EC 3.1.3.5). Catalysed by 5'-nucleotidase: KPNIH29_07840; 5'/3'-nucleotidase: surE; 5'-nucleotidase / UDP-sugar diphosphatase: ushA.
* Xanthosine <=> Xanthine. Xanthosine + Orthophosphate <=> Xanthine + alpha-D-Ribose 1-phosphate (R02297, EC 2.4.2.1). Catalysed by purine-nucleoside phosphorylase: deoD; purine/pyrimidine-nucleoside phosphorylase: KPNIH29_05585.
* (S)-Allantoin <=> (R)(-)-Allantoin (R03925, EC 5.1.99.3). Catalysed by allantoin racemase: KPNIH29_13780.
* Allantoate => (S)-Ureidoglycine. Allantoate + H2O <=> (S)-Ureidoglycine + Ammonia + CO2 (R02423, EC 3.5.3.9). Catalysed by allantoate deiminase: KPNIH29_13635, KPNIH29_27465.
* Urea => HCO3- + Ammonia. Urea + 2 H2O <=> HCO3- + 2 Ammonia (R13420, EC 3.5.1.5). Catalysed by urease subunit alpha: ureC (KPNIH29_22835); urease subunit beta: ureB (KPNIH29_22830); urease subunit gamma: ureA (KPNIH29_22825).
* Oxalureate => Oxamate + Carbamoyl phosphate. Carbamoyl phosphate + Oxamate <=> Orthophosphate + Oxalureate (R02937, EC 2.1.3.5). Catalysed by oxamate carbamoyltransferase: KPNIH29_13680.
* Oxamate => Oxalate + Ammonia. Oxamate + H2O <=> Oxalate + Ammonia (R11617, EC 3.5.1.126). Catalysed by oxamate amidohydrolase: KPNIH29_13670.
* (S)-Ureidoglycine => Glycine + Oxalureate. (S)-Ureidoglycine + Glyoxylate <=> Glycine + Oxalureate (R10908, EC 2.6.1.112). Catalysed by (S)-ureidoglycine---glyoxylate transaminase: KPNIH29_13640.
* P1,P4-Bis(5'-adenosyl)tetraphosphate => ADP. P1,P4-Bis(5'-adenosyl)tetraphosphate + H2O <=> 2 ADP (R00125, EC 3.6.1.41). Catalysed by bis(5'-nucleosyl)-tetraphosphatase (symmetrical): apaH (KPNIH29_04040).
* ATP => AMP. ATP + H2O <=> AMP + Diphosphate (R00087, EC 3.6.1.9). Catalysed by nucleoside triphosphate diphosphatase: mazG (KPNIH29_21100).
* ATP => 3',5'-Cyclic AMP. ATP <=> 3',5'-Cyclic AMP + Diphosphate (R00089, EC 4.6.1.1). Catalysed by adenylate cyclase, class 1: cyaA (KPNIH29_00790).
* 3',5'-Cyclic AMP => AMP. 3',5'-Cyclic AMP + H2O <=> AMP (R00191, EC 3.1.4.53). Catalysed by 3',5'-cyclic-AMP phosphodiesterase: KPNIH29_02835, KPNIH29_22710.
* ATP => dATP. ATP + Formate <=> dATP + CO2 + H2O (R11634, EC 1.1.98.6). Catalysed by ribonucleoside-triphosphate reductase (formate): KPNIH29_02645.
* GMP => IMP. IMP + Ammonia + NADP+ <=> GMP + NADPH + H+ (R01134, EC 1.7.1.7). Catalysed by GMP reductase: KPNIH29_04370.
* GMP <=> Guanosine. ATP + Guanosine <=> ADP + GMP (R01228, EC 2.7.1.73). Catalysed by inosine kinase: KPNIH29_06220.
* Guanine => GMP. GMP + Diphosphate <=> Guanine + 5-Phospho-alpha-D-ribose 1-diphosphate (R01229, EC 2.4.2.22, 2.4.2.8). Catalysed by hypoxanthine phosphoribosyltransferase: KPNIH29_04515; xanthine phosphoribosyltransferase: KPNIH29_05125.
* dGTP => dGMP. dGTP + H2O <=> dGMP + Diphosphate (R01855, EC 3.6.1.-). Catalysed by XTP/dITP diphosphohydrolase: KPNIH29_22445.
* dGMP <=> Deoxyguanosine. dGMP + H2O <=> Deoxyguanosine + Orthophosphate (R01968, EC 3.1.3.5, 3.1.3.89). Catalysed by 5'-nucleotidase: KPNIH29_07840; 5'/3'-nucleotidase: surE; 5'-deoxynucleotidase: KPNIH29_18715; 5'-nucleotidase / UDP-sugar diphosphatase: ushA.
* dGMP <=> dGDP. ATP + dGMP <=> ADP + dGDP (R02090, EC 2.7.4.8). Catalysed by guanylate kinase: gmk.
* N6-Succino-2-amino-2'-deoxyadenylate => dZMP. N6-Succino-2-amino-2'-deoxyadenylate <=> dZMP + Fumarate (R12851, EC 4.3.2.2). Catalysed by adenylosuccinate lyase: KPNIH29_10095.
* dZMP => dZDP. dZMP + ATP <=> dZDP + ADP (R12852, EC 2.7.4.8). Catalysed by guanylate kinase: gmk.
* dZDP => dZTP. dZDP + ATP <=> dZTP + ADP (R12853, EC 2.7.4.6). Catalysed by nucleoside-diphosphate kinase: KPNIH29_19600.
* Deoxyguanosine <=> Guanine. Deoxyguanosine + Orthophosphate <=> Guanine + 2-Deoxy-D-ribose 1-phosphate (R01969, EC 2.4.2.1). Catalysed by purine-nucleoside phosphorylase: deoD.
* dGTP => Deoxyguanosine. dGTP + H2O <=> Deoxyguanosine + Triphosphate (R01856, EC 3.1.5.1). Catalysed by dGTPase: dgt (KPNIH29_04745).
* GTP => GMP. GTP + H2O <=> GMP + Diphosphate (R00426, EC 3.6.1.9). Catalysed by nucleoside triphosphate diphosphatase: mazG.
* GTP => Guanosine 3'-diphosphate 5'-triphosphate. ATP + GTP <=> AMP + Guanosine 3'-diphosphate 5'-triphosphate (R00429, EC 2.7.6.5). Catalysed by GTP pyrophosphokinase: relA (KPNIH29_21105); GTP diphosphokinase / guanosine-3',5'-bis(diphosphate) 3'-diphosphatase: KPNIH29_25565.
* Guanosine 3'-diphosphate 5'-triphosphate <=> Guanosine 3',5'-bis(diphosphate). Guanosine 3'-diphosphate 5'-triphosphate + H2O <=> Guanosine 3',5'-bis(diphosphate) + Orthophosphate (R03409, EC 3.6.1.11, 3.6.1.40). Catalysed by exopolyphosphatase / guanosine-5'-triphosphate,3'-diphosphate pyrophosphatase: KPNIH29_00655, KPNIH29_19505.
* Guanosine 3',5'-bis(diphosphate) <=> GDP. Guanosine 3',5'-bis(diphosphate) + H2O <=> GDP + Diphosphate (R00336, EC 3.1.7.2). Catalysed by GTP diphosphokinase / guanosine-3',5'-bis(diphosphate) 3'-diphosphatase: KPNIH29_25565.
* GTP => 3',5'-Cyclic GMP. GTP <=> 3',5'-Cyclic GMP + Diphosphate (R00434, EC 4.6.1.1). Catalysed by adenylate cyclase, class 1: cyaA.
* GTP => dGTP. GTP + Formate <=> dGTP + CO2 + H2O (R11633, EC 1.1.98.6). Catalysed by ribonucleoside-triphosphate reductase (formate): KPNIH29_02645.
* ITP => IDP. ITP + H2O <=> IDP + Orthophosphate (R00719, EC 3.6.1.73). Catalysed by inosine/xanthosine triphosphatase: yjjX (KPNIH29_03810).
* IDP <=> ITP. ATP + IDP <=> ADP + ITP (R00722, EC 2.7.4.6). Catalysed by nucleoside-diphosphate kinase: KPNIH29_19600.
* ITP => IMP. ITP + H2O <=> IMP + Diphosphate (R00720, EC 3.6.1.66). Catalysed by XTP/dITP diphosphohydrolase: KPNIH29_22445; nucleoside triphosphate diphosphatase: mazG.
* ADP-ribose => D-Ribose 5-phosphate. ADP-ribose + H2O <=> AMP + D-Ribose 5-phosphate (R01054, EC 3.6.1.13, 3.6.1.-). Catalysed by ADP-ribose diphosphatase: nudF (KPNIH29_22720), KPNIH29_25785; ADP compounds hydrolase: nudE (KPNIH29_24355).
* alpha-D-Ribose 1-phosphate <=> D-Ribose 5-phosphate (R01057, EC 5.4.2.2, 5.4.2.7). Catalysed by phosphoglucomutase: KPNIH29_07915; phosphopentomutase: KPNIH29_03760.
* XTP => Xanthosine 5'-phosphate. XTP + H2O <=> Xanthosine 5'-phosphate + Diphosphate (R02720, EC 3.6.1.66). Catalysed by XTP/dITP diphosphohydrolase: KPNIH29_22445.
* dIDP <=> dITP. ATP + dIDP <=> ADP + dITP (R03530, EC 2.7.4.6). Catalysed by nucleoside-diphosphate kinase: KPNIH29_19600.
* dITP => 2'-Deoxyinosine 5'-phosphate. dITP + H2O <=> 2'-Deoxyinosine 5'-phosphate + Diphosphate (R03531, EC 3.6.1.66). Catalysed by XTP/dITP diphosphohydrolase: KPNIH29_22445.
* 2',3'-Cyclic AMP => 3'-AMP. 2',3'-Cyclic AMP + H2O <=> 3'-AMP (R03537, EC 3.1.4.16). Catalysed by 2',3'-cyclic-nucleotide 2'-phosphodiesterase / 3'-nucleotidase: cpdB (KPNIH29_02425).
* 3'-AMP => Adenosine. 3'-AMP + H2O <=> Adenosine + Orthophosphate (R01562, EC 3.1.3.6). Catalysed by 2',3'-cyclic-nucleotide 2'-phosphodiesterase / 3'-nucleotidase: cpdB; 5'/3'-nucleotidase: surE.
* 2',3'-Cyclic GMP => Guanosine 3'-phosphate. 2',3'-Cyclic GMP + H2O <=> Guanosine 3'-phosphate (R05135, EC 3.1.4.16). Catalysed by 2',3'-cyclic-nucleotide 2'-phosphodiesterase / 3'-nucleotidase: cpdB.
* Guanosine 3'-phosphate => Guanosine. Guanosine 3'-phosphate + H2O <=> Guanosine + Orthophosphate (R02148, EC 3.1.3.6). Catalysed by 2',3'-cyclic-nucleotide 2'-phosphodiesterase / 3'-nucleotidase: cpdB; 5'/3'-nucleotidase: surE.
* Sulfate => Adenylyl sulfate. ATP + Sulfate <=> Diphosphate + Adenylyl sulfate (R00529, EC 2.7.7.4). Catalysed by sulfate adenylyltransferase subunit 1: cysN (KPNIH29_21030); sulfate adenylyltransferase subunit 2: KPNIH29_21035.
* Adenylyl sulfate => 3'-Phosphoadenylyl sulfate. ATP + Adenylyl sulfate <=> ADP + 3'-Phosphoadenylyl sulfate (R00509, EC 2.7.1.25). Catalysed by adenylylsulfate kinase: KPNIH29_21025.

Name of this pathway: Purine metabolism - Klebsiella pneumoniae subsp. pneumoniae KPNIH29
KEGG pathway kpv00230
Class: Metabolism > Nucleotide metabolism

Modules complete in this genome
* De novo purine biosynthesis, PRPP + glutamine => IMP (M00048)
* Adenine ribonucleotide biosynthesis, IMP => ADP,ATP (M00049)
* Guanine ribonucleotide biosynthesis, IMP => GDP,GTP (M00050)
* Deoxyribonucleotide biosynthesis, ADP/GDP/CDP/UDP => dATP/dGTP/dCTP/dUTP (M00053)
* PRPP biosynthesis, ribose-5P => PRPP (M00005)
